Path2Models BMID000000140547: Carbon fixation in photosynthetic organisms
Organism: Prosthecochloris aestuarii (strain DSM 271 / SK 413)
23 reactions and 38 genes.
The model assigns no subsystems; reactions are grouped by the KEGG pathway of their KEGG reaction, so a group may be only a fragment of its pathway. Arrows are two-way because the pipeline did not curate directions.

- D-fructofuranose 1,6-bisphosphate(4-) <=> D-glyceraldehyde 3-phosphate + glycerone phosphate in the intracellular. D-fructose-1,6-bisphosphate D-glyceraldehyde-3-phosphate-lyase (glycerone-phosphate-forming) (EC 4.1.2.13), encoded by Paes_1045 or Paes_1070 or MetaCyc_GHUT_1849_MONOMER or MetaCyc_GHUT_1081_MONOMER or MetaCyc_GHUT_1107_MONOMER. KEGG R01068, R01070.
- H(+) + NADH(2-) + 3-phosphonato-D-glyceroyl phosphate(4-) <=> D-glyceraldehyde 3-phosphate + NAD(+) + phosphate in the intracellular. D-glyceraldehyde-3-phosphate:NAD+ oxidoreductase (phosphorylating) (EC 1.2.1.12, 1.2.1.13, 1.2.1.59), encoded by Paes_1580 or MetaCyc_GHUT_1625_MONOMER. KEGG R01061.
- glycerone phosphate <=> D-glyceraldehyde 3-phosphate in the intracellular. D-glyceraldehyde-3-phosphate aldose-ketose-isomerase (EC 5.3.1.1), encoded by Paes_1562 or MetaCyc_GHUT_1607_MONOMER. KEGG R01015.
- sedoheptulose 7-phosphate(2-) + D-glyceraldehyde 3-phosphate <=> D-xylulose 5-phosphate(2-) + D-ribose 5-phosphate in the intracellular. Sedoheptulose-7-phosphate:D-glyceraldehyde-3-phosphate glycolaldehyde transferase (EC 2.2.1.1), encoded by Paes_0881 or Paes_1373 or Paes_1904 or MetaCyc_GHUT_1952_MONOMER. KEGG R01641.
- D-ribulose 5-phosphate(2-) <=> D-ribose 5-phosphate in the intracellular. D-ribose-5-phosphate aldose-ketose-isomerase (EC 5.3.1.20, 5.3.1.6), encoded by Paes_1042 or MetaCyc_GHUT_1078_MONOMER. KEGG R01056.
- D-xylulose 5-phosphate(2-) <=> D-ribulose 5-phosphate(2-) in the intracellular. D-Ribulose-5-phosphate 3-epimerase (EC 5.1.3.1), encoded by Paes_0491 or MetaCyc_GHUT_508_MONOMER. KEGG R01529.
- H(+) + D-ribulose 1,5-bisphosphate(4-) + ADP <=> D-ribulose 5-phosphate(2-) + ATP in the intracellular. ATP:D-ribulose-5-phosphate 1-phosphotransferase (EC 2.7.1.19), encoded by MetaCyc_GHUT_1469_MONOMER or MetaCyc_GHUT_2233_MONOMER. KEGG R01523.
- D-xylulose 5-phosphate(2-) + D-erythrose 4-phosphate(2-) <=> D-glyceraldehyde 3-phosphate + beta-D-fructofuranose 6-phosphate(2-) in the intracellular. D-Fructose 6-phosphate:D-glyceraldehyde-3-phosphate glycolaldehyde transferase (EC 2.2.1.1), encoded by Paes_0881 or Paes_1373 or Paes_1904 or MetaCyc_GHUT_1952_MONOMER. KEGG R01067, R01830.
- H2O + acetyl phosphate(2-) + D-glyceraldehyde 3-phosphate <=> D-xylulose 5-phosphate(2-) + phosphate in the intracellular. D-Xylulose 5-phosphate D-glyceraldehyde-3-phosphate-lyase (adding phosphate; acetyl-phosphate-forming) (EC 4.1.2.22, 4.1.2.9), encoded by Paes_1620 or MetaCyc_GHUT_1665_MONOMER. KEGG R01621.
- H(+) + 3-phosphonato-D-glyceroyl phosphate(4-) + NADPH <=> NADP(+) + D-glyceraldehyde 3-phosphate + phosphate in the intracellular. D-glyceraldehyde-3-phosphate:NADP+ oxidoreductase (phosphorylating) (EC 1.2.1.13, 1.2.1.59), encoded by Paes_1580. KEGG R01063.
- H(+) + oxaloacetate + NADPH <=> NADP(+) + (S)-malate in the intracellular. (S)-malate:NADP+ oxidoreductase (EC 1.1.1.299, 1.1.1.82), encoded by Paes_1603 or MetaCyc_GHUT_1648_MONOMER. KEGG R00343.
- H(+) + NADH(2-) + oxaloacetate <=> NAD(+) + (S)-malate in the intracellular. (S)-malate:NAD+ oxidoreductase (EC 1.1.1.299, 1.1.1.37, 1.1.1.38), encoded by Paes_1603 or MetaCyc_GHUT_1471_MONOMER. KEGG R00342.
- CO(2) + pyruvate + NADPH <=> NADP(+) + (S)-malate in the intracellular. (S)-Malate:NADP+ oxidoreductase(oxaloacetate-decarboxylating) (EC 1.1.1.38, 1.1.1.39, 1.1.1.40, 4.1.1.3), encoded by MetaCyc_GHUT_1648_MONOMER. KEGG R00216.
- NAD(+) + (S)-malate <=> NADH(2-) + CO(2) + pyruvate in the intracellular. (S)-malate:NAD+ oxidoreductase (decarboxylating) (EC 1.1.1.38, 1.1.1.39, 1.1.1.40, 4.1.1.3), encoded by MetaCyc_GHUT_1648_MONOMER. KEGG R00214.
- 2 H(+) + 2 3-phospho-D-glycerate <=> D-ribulose 1,5-bisphosphate(4-) + CO(2) + H2O in the intracellular. 3-phospho-D-glycerate carboxy-lyase (dimerizing; D-ribulose-1,5-bisphosphate-forming) (EC 4.1.1.39), encoded by Paes_1801. KEGG R00024.
- CO(2) + ADP + phosphoenolpyruvate <=> ATP + oxaloacetate in the intracellular. ATP:oxaloacetate carboxy-lyase (transphosphorylating;phosphoenolpyruvate-forming) (EC 4.1.1.49), encoded by Paes_0052. KEGG R00341.
- oxaloacetate + L-glutamate <=> 2-oxoglutarate + L-aspartate(1-) in the intracellular. L-Aspartate:2-oxoglutarate aminotransferase (EC 2.6.1.1), encoded by Paes_1370 or MetaCyc_GHUT_992_MONOMER. KEGG R00355.
- pyruvate + L-glutamate <=> 2-oxoglutarate + L-alanine zwitterion in the intracellular. L-Alanine:2-oxoglutarate aminotransferase (EC 2.6.1.2), encoded by Paes_0761 or Paes_1370. KEGG R00258.
- H(+) + oxaloacetate + phosphate <=> CO(2) + H2O + phosphoenolpyruvate in the intracellular. phosphate:oxaloacetate carboxy-lyase (adding phosphate;phosphoenolpyruvate-forming) (EC 4.1.1.31), encoded by Paes_0052. KEGG R00345.
- pyruvate + ATP + phosphate <=> H(+) + diphosphate(3-) + AMP + phosphoenolpyruvate in the intracellular. ATP:pyruvate,phosphate phosphotransferase (EC 2.7.9.1), encoded by Paes_0479 or MetaCyc_GHUT_496_MONOMER. KEGG R00206.
- H2O + D-fructofuranose 1,6-bisphosphate(4-) <=> beta-D-fructofuranose 6-phosphate(2-) + phosphate in the intracellular. D-Fructose-1,6-bisphosphate 1-phosphohydrolase (EC 3.1.3.11), encoded by Paes_1674 or Paes_0376 or Paes_0550 or Paes_1068 or MetaCyc_GHUT_1719_MONOMER. KEGG R00762, R04780.
- D-erythrose 4-phosphate(2-) + glycerone phosphate <=> sedoheptulose 1,7-bisphosphate(4-) in the intracellular. Sedoheptulose 1,7-bisphosphate D-glyceraldehyde-3-phosphate-lyase (EC 4.1.2.-, 4.1.2.13), encoded by Paes_1045 or Paes_1070. KEGG R01829.
- 3-phosphonato-D-glyceroyl phosphate(4-) + ADP <=> 3-phospho-D-glycerate + ATP in the intracellular. ATP:3-phospho-D-glycerate 1-phosphotransferase (EC 2.7.2.3), encoded by Paes_2276 or MetaCyc_GHUT_2326_MONOMER. KEGG R01512.